Organism: Bos taurus
Category: Metabolic

Description:
A triglyceride (TG, triacylglycerol, TAG, or triacylglyceride) is an ester derived from glycerol and three fatty acids. Triglycerides are the main constituents of body fat in humans and other animals, as well as vegetable fat. They are also present in the blood to enable the bidirectional transference of adipose fat and blood glucose from the liver, and are a major component of human skin oils (Wikipedia). De novo biosynthesis of triglycerides is also known as the phosphatidic acid pathway, and it is mainly associated with the liver and adipose tissue. All membrane-localized enzymes are coloured dark green in the image. First, dihydroxyacetone phosphate (or glycerone phosphate) from glycolysis is used by the cytosolic enzyme glycerol-3-phosphate dehydrogenase [NAD(+)] to synthesize sn-glycerol 3-phosphate. Second, the mitochondrial outer membrane enzyme glycerol-3-phosphate acyltransferase esterifies an acyl-group to the sn-1 position of sn-glycerol 3-phosphate to form 1-acyl-sn-glycerol 3-phosphate (lysophosphatidic acid or LPA). The next three steps are localized to the endoplasmic reticulum membrane. The enzyme 1-acyl-sn-glycerol-3-phosphate acyltransferase converts LPA into phosphatidic acid (1,2-diacyl-sn-glycerol 3-phosphate) by esterifying an acyl-group to the sn-2 position of the glycerol backbone. Next, magnesium-dependent phosphatidate phosphatase catalyzes the conversion of phosphatidic acid into diacylglycerol. Last, the enzyme diacylglycerol O-acyltransferase synthesizes triacylglycerol from diacylglycerol and a fatty acyl-CoA.

Proteins:
Glycerol-3-phosphate dehydrogenase [NAD(+)], cytoplasmic (GPD1, Q5EA88); Dihydroxyacetone phosphate acyltransferase (GNPAT, A4IF87); Lipin 1 (LPIN1, E1BPE8); Diacylglycerol O-acyltransferase 1 (DGAT1, Q8MK44); 1-acyl-sn-glycerol-3-phosphate acyltransferase alpha (AGPAT1, Q95JH2)

Metabolites:
Coenzyme A; DG(8:0/i-22:0/0:0); Dihydroxyacetone phosphate; Glycerol 3-phosphate; Hydrogen Ion; Isodocosanoyl-CoA; Isotetracosanoyl-CoA; LPA(8:0/0:0); NAD; NADH; Octanoyl-CoA; PA(8:0/i-22:0); Phosphate; TG(8:0/i-22:0/i-24:0); Water

Reactions and transport:
1. NADH + Dihydroxyacetone phosphate + Hydrogen Ion => NAD + Glycerol 3-phosphate; catalyst: Glycerol-3-phosphate dehydrogenase [NAD(+)], cytoplasmic (GPD1)
2. Octanoyl-CoA + Glycerol 3-phosphate => Coenzyme A + LPA(8:0/0:0); catalyst: Dihydroxyacetone phosphate acyltransferase (GNPAT)
3. Transport: LPA(8:0/0:0) [Mitochondrial Outer Membrane] => LPA(8:0/0:0) [Endoplasmic Reticulum Membrane]
4. LPA(8:0/0:0) + Isodocosanoyl-CoA => Coenzyme A + PA(8:0/i-22:0); catalyst: 1-acyl-sn-glycerol-3-phosphate acyltransferase alpha (AGPAT1)
5. Water + PA(8:0/i-22:0) => DG(8:0/i-22:0/0:0) + Phosphate; catalyst: Lipin 1 (LPIN1)
6. Isotetracosanoyl-CoA + DG(8:0/i-22:0/0:0) => Coenzyme A + TG(8:0/i-22:0/i-24:0); catalyst: Diacylglycerol O-acyltransferase 1 (DGAT1)

Linked pathways:
Glycolysis via Dihydroxyacetone phosphate

Pathway: De Novo Triacylglycerol Biosynthesis TG(8:0/i-22:0/i-24:0) (SMP0110365, PW111408)